2-Oxocarboxylic acid metabolism - Shewanella putrefaciens 200
KEGG pathway shp01210
Organism: Shewanella putrefaciens 200 (Prokaryotes > Bacteria > other Gammaproteobacteria > Shewanella)
Projected from a reference pathway through KEGG orthologs, so not all of it need apply to this organism.
Class: Pathway map

Valine/isoleucine biosynthesis, pyruvate => valine / 2-oxobutanoate => isoleucine (module M00019, complete in this genome):
(1) Pyruvate => (S)-2-Acetolactate. (S)-2-Acetolactate + CO2 <=> 2 Pyruvate (R00226, EC 2.2.1.6). Catalysed by acetolactate synthase I/II/III large subunit: Sput200_1871, Sput200_3627; acetolactate synthase I/III small subunit: Sput200_1870; acetolactate synthase II small subunit: Sput200_3626.
(2) (S)-2-Acetolactate <=> 3-Hydroxy-3-methyl-2-oxobutanoic acid (R05071, EC 1.1.1.86). Catalysed by ketol-acid reductoisomerase: Sput200_3628.
(3) 3-Hydroxy-3-methyl-2-oxobutanoic acid => (R)-2,3-Dihydroxy-3-methylbutanoate. (R)-2,3-Dihydroxy-3-methylbutanoate + NADP+ <=> 3-Hydroxy-3-methyl-2-oxobutanoic acid + NADPH + H+ (R04440, EC 1.1.1.86). Catalysed by ketol-acid reductoisomerase: Sput200_3628.
Alternative to steps 2-3: (S)-2-Acetolactate => (R)-2,3-Dihydroxy-3-methylbutanoate. (R)-2,3-Dihydroxy-3-methylbutanoate + NADP+ <=> (S)-2-Acetolactate + NADPH + H+ (R04439, EC 1.1.1.86). Catalysed by ketol-acid reductoisomerase: Sput200_3628.
(4) (R)-2,3-Dihydroxy-3-methylbutanoate => 3-Methyl-2-oxobutanoic acid. (R)-2,3-Dihydroxy-3-methylbutanoate <=> 3-Methyl-2-oxobutanoic acid + H2O (R04441, EC 4.2.1.9). Catalysed by dihydroxy-acid dehydratase: Sput200_3625.
(5) 3-Methyl-2-oxobutanoic acid <=> L-Valine. L-Valine + 2-Oxoglutarate <=> 3-Methyl-2-oxobutanoic acid + L-Glutamate (R01214, EC 2.6.1.42). Catalysed by branched-chain amino acid aminotransferase: Sput200_3661.
(6) New starting compound: 2-Oxobutanoate => (S)-2-Aceto-2-hydroxybutanoate. Pyruvate + 2-Oxobutanoate <=> (S)-2-Aceto-2-hydroxybutanoate + CO2 (R08648, EC 2.2.1.6). Catalysed by acetolactate synthase I/II/III large subunit: Sput200_1871, Sput200_3627; acetolactate synthase I/III small subunit: Sput200_1870; acetolactate synthase II small subunit: Sput200_3626.
(7) (S)-2-Aceto-2-hydroxybutanoate <=> (R)-3-Hydroxy-3-methyl-2-oxopentanoate (R05069, EC 1.1.1.86). Catalysed by ketol-acid reductoisomerase: Sput200_3628.
(8) (R)-3-Hydroxy-3-methyl-2-oxopentanoate => (R)-2,3-Dihydroxy-3-methylpentanoate. (R)-2,3-Dihydroxy-3-methylpentanoate + NADP+ <=> (R)-3-Hydroxy-3-methyl-2-oxopentanoate + NADPH + H+ (R05068, EC 1.1.1.86). Catalysed by ketol-acid reductoisomerase: Sput200_3628.
(9) (R)-2,3-Dihydroxy-3-methylpentanoate => (S)-3-Methyl-2-oxopentanoic acid. (R)-2,3-Dihydroxy-3-methylpentanoate <=> (S)-3-Methyl-2-oxopentanoic acid + H2O (R05070, EC 4.2.1.9). Catalysed by dihydroxy-acid dehydratase: Sput200_3625.
(10) (S)-3-Methyl-2-oxopentanoic acid <=> L-Isoleucine. L-Isoleucine + 2-Oxoglutarate <=> (S)-3-Methyl-2-oxopentanoic acid + L-Glutamate (R02199, EC 2.6.1.42). Catalysed by branched-chain amino acid aminotransferase: Sput200_3661.

Citrate cycle, first carbon oxidation, oxaloacetate => 2-oxoglutarate (module M00010, complete in this genome):
(1) Oxaloacetate + Acetyl-CoA => Citrate. Citrate + CoA <=> Acetyl-CoA + H2O + Oxaloacetate (R00351, EC 2.3.3.1, 2.3.3.5). Catalysed by citrate synthase: Sput200_2299; 2-methylcitrate synthase: Sput200_3657.
(2) Citrate => Isocitrate. Citrate <=> cis-Aconitate + H2O (R01325, EC 4.2.1.3). Catalysed by aconitate hydratase 2 / 2-methylisocitrate dehydratase: Sput200_3547. Then: Isocitrate <=> cis-Aconitate + H2O (R01900, EC 4.2.1.3). Catalysed by aconitate hydratase 2 / 2-methylisocitrate dehydratase: Sput200_3547. Alternatively: Citrate <=> Isocitrate (R01324, EC 4.2.1.3). Catalysed by aconitate hydratase 2 / 2-methylisocitrate dehydratase: Sput200_3547.
(3) Isocitrate => 2-Oxoglutarate. Isocitrate + NADP+ <=> Oxalosuccinate + NADPH + H+ (R01899, EC 1.1.1.42). Catalysed by isocitrate dehydrogenase: Sput200_2253. Then: Oxalosuccinate <=> 2-Oxoglutarate + CO2 (R00268, EC 1.1.1.42). Catalysed by isocitrate dehydrogenase: Sput200_2253. Alternatively: Isocitrate + NADP+ <=> 2-Oxoglutarate + CO2 + NADPH + H+ (R00267, EC 1.1.1.42). Catalysed by isocitrate dehydrogenase: Sput200_2253. Alternatively: Isocitrate + NAD+ <=> 2-Oxoglutarate + CO2 + NADH + H+ (R00709, EC 1.1.1.41). Catalysed by isocitrate dehydrogenase (NAD+): Sput200_1292.

Leucine biosynthesis, 2-oxoisovalerate => 2-oxoisocaproate (module M00432, complete in this genome):
(1) 3-Methyl-2-oxobutanoic acid + Acetyl-CoA => alpha-Isopropylmalate. alpha-Isopropylmalate + CoA <=> Acetyl-CoA + 3-Methyl-2-oxobutanoic acid + H2O (R01213, EC 2.3.3.13). Catalysed by 2-isopropylmalate synthase: Sput200_0339.
(2) alpha-Isopropylmalate => (2R,3S)-3-Isopropylmalate. alpha-Isopropylmalate <=> 2-Isopropylmaleate + H2O (R03968, EC 4.2.1.33). Catalysed by 3-isopropylmalate/(R)-2-methylmalate dehydratase large subunit: Sput200_0341; 3-isopropylmalate/(R)-2-methylmalate dehydratase small subunit: Sput200_0342. Then: (2R,3S)-3-Isopropylmalate <=> 2-Isopropylmaleate + H2O (R04001, EC 4.2.1.33). Catalysed by 3-isopropylmalate/(R)-2-methylmalate dehydratase large subunit: Sput200_0341; 3-isopropylmalate/(R)-2-methylmalate dehydratase small subunit: Sput200_0342.
(3) (2R,3S)-3-Isopropylmalate => 4-Methyl-2-oxopentanoate. (2R,3S)-3-Isopropylmalate + NAD+ <=> (2S)-2-Isopropyl-3-oxosuccinate + NADH + H+ (R04426, EC 1.1.1.85). Catalysed by 3-isopropylmalate dehydrogenase: Sput200_0340. Then: 4-Methyl-2-oxopentanoate + CO2 <=> (2S)-2-Isopropyl-3-oxosuccinate (R01652). Non-enzymatic.

Ornithine biosynthesis, glutamate => ornithine (module M00028, partly present):
(1) L-Glutamate => N-Acetyl-L-glutamate. Acetyl-CoA + L-Glutamate <=> CoA + N-Acetyl-L-glutamate (R00259, EC 2.3.1.1). Catalysed by amino-acid N-acetyltransferase: Sput200_0333.
(2) N-Acetyl-L-glutamate => N-Acetyl-L-glutamate 5-phosphate. ATP + N-Acetyl-L-glutamate <=> ADP + N-Acetyl-L-glutamate 5-phosphate (R02649, EC 2.7.2.8). Catalysed by acetylglutamate kinase: Sput200_4028.
(3) N-Acetyl-L-glutamate 5-phosphate => N-Acetyl-L-glutamate 5-semialdehyde. N-Acetyl-L-glutamate 5-semialdehyde + Orthophosphate + NADP+ <=> N-Acetyl-L-glutamate 5-phosphate + NADPH + H+ (R03443, EC 1.2.1.38). Catalysed by N-acetyl-gamma-glutamyl-phosphate reductase: Sput200_4029.
(4) N-Acetyl-L-glutamate 5-semialdehyde => N-Acetylornithine. N-Acetylornithine + 2-Oxoglutarate <=> N-Acetyl-L-glutamate 5-semialdehyde + L-Glutamate (R02283, EC 2.6.1.11). Catalysed by acetylornithine/N-succinyldiaminopimelate aminotransferase: Sput200_0576.
(5) N-Acetylornithine => L-Ornithine. Reaction R00669 or R02282. No gene is listed for this step.

Isoleucine biosynthesis, pyruvate => 2-oxobutanoate (module M00535, partly present):
(1) Pyruvate => (R)-2-Methylmalate. Reaction R07399. No gene is listed for this step.
(2) (R)-2-Methylmalate => 2-Methylmaleate. (R)-2-Methylmalate <=> 2-Methylmaleate + H2O (R03896, EC 4.2.1.35). Catalysed by 3-isopropylmalate/(R)-2-methylmalate dehydratase large subunit: Sput200_0341; 3-isopropylmalate/(R)-2-methylmalate dehydratase small subunit: Sput200_0342.
(3) 2-Methylmaleate => D-erythro-3-Methylmalate. 2-Methylmaleate + H2O <=> D-erythro-3-Methylmalate (R03898, EC 4.2.1.35). Catalysed by 3-isopropylmalate/(R)-2-methylmalate dehydratase large subunit: Sput200_0341; 3-isopropylmalate/(R)-2-methylmalate dehydratase small subunit: Sput200_0342.
(4) D-erythro-3-Methylmalate => 2-Oxobutanoate. 2-Oxobutanoate + CO2 + NADH + H+ <=> D-erythro-3-Methylmalate + NAD+ (R00994, EC 1.1.1.85). Catalysed by 3-isopropylmalate dehydrogenase: Sput200_0340.

Further reactions:
L-Aspartate => 4-Phospho-L-aspartate. ATP + L-Aspartate <=> ADP + 4-Phospho-L-aspartate (R00480, EC 2.7.2.4). Catalysed by aspartate kinase: Sput200_0612, Sput200_2882.
4-Phospho-L-aspartate => L-Aspartate 4-semialdehyde. L-Aspartate 4-semialdehyde + Orthophosphate + NADP+ <=> 4-Phospho-L-aspartate + NADPH + H+ (R02291, EC 1.2.1.11). Catalysed by aspartate-semialdehyde dehydrogenase: Sput200_2466.
2-Oxoglutarate <=> L-Glutamate. L-Alanine + 2-Oxoglutarate <=> Pyruvate + L-Glutamate (R00258, EC 2.6.1.2). Catalysed by alanine-synthesizing transaminase: Sput200_2119.
Links 2-Oxoglutarate + L-Phenylalanine and L-Glutamate + Phenylpyruvate. L-Phenylalanine + 2-Oxoglutarate <=> Phenylpyruvate + L-Glutamate (R00694, EC 2.6.1.1). Catalysed by aspartate aminotransferase: Sput200_1965.
Links 2-Oxoglutarate + L-Tyrosine and L-Glutamate + 3-(4-Hydroxyphenyl)pyruvate. L-Tyrosine + 2-Oxoglutarate <=> 3-(4-Hydroxyphenyl)pyruvate + L-Glutamate (R00734, EC 2.6.1.1). Catalysed by aspartate aminotransferase: Sput200_1965.
2-Oxoglutarate => Succinyl-CoA. 2-Oxoglutarate + CoA + NAD+ <=> Succinyl-CoA + CO2 + NADH + H+ (R08549, EC 1.2.1.105). Catalysed by 2-oxoglutarate dehydrogenase E1 component: Sput200_2294; dihydrolipoyl dehydrogenase: Sput200_3553; 2-oxoglutarate dehydrogenase E2 component (dihydrolipoamide succinyltransferase): Sput200_2293.
2-Oxoadipate => Glutaryl-CoA. 2-Oxoadipate + CoA + NAD+ <=> Glutaryl-CoA + CO2 + NADH + H+ (R01933, EC 1.2.1.-). Catalysed by dihydrolipoyl dehydrogenase: Sput200_3553; 2-oxoglutarate dehydrogenase E2 component (dihydrolipoamide succinyltransferase): Sput200_2293.
Pyruvate => Acetyl-CoA. Pyruvate + CoA + NAD+ <=> Acetyl-CoA + CO2 + NADH + H+ (R00209, EC 1.2.1.104). Catalysed by pyruvate dehydrogenase E1 component: Sput200_3555; dihydrolipoyl dehydrogenase: Sput200_3553; pyruvate dehydrogenase E2 component (dihydrolipoyllysine-residue acetyltransferase): Sput200_3554.
3-Methyl-2-oxobutanoic acid => 2-Methylpropanoyl-CoA. 3-Methyl-2-oxobutanoic acid + CoA + NAD+ <=> 2-Methylpropanoyl-CoA + CO2 + NADH + H+ (R01210, EC 1.2.1.25). Catalysed by 2-oxoisovalerate dehydrogenase E1 component subunit alpha: Sput200_2106; 2-oxoisovalerate dehydrogenase E1 component subunit beta: Sput200_2105; dihydrolipoyl dehydrogenase: Sput200_3553; 2-oxoisovalerate dehydrogenase E2 component (dihydrolipoyl transacylase): Sput200_2104.
2-Oxobutanoate <=> (S)-2-Aminobutanoate. (S)-2-Aminobutanoate + 2-Oxoglutarate <=> 2-Oxobutanoate + L-Glutamate (R10991, EC 2.6.1.42). Catalysed by branched-chain amino acid aminotransferase: Sput200_3661.
(S)-3-Methyl-2-oxopentanoic acid => (S)-2-Methylbutanoyl-CoA. (S)-3-Methyl-2-oxopentanoic acid + CoA + NAD+ <=> (S)-2-Methylbutanoyl-CoA + CO2 + NADH + H+ (R03171, EC 1.2.1.25). Catalysed by 2-oxoisovalerate dehydrogenase E1 component subunit alpha: Sput200_2106; 2-oxoisovalerate dehydrogenase E1 component subunit beta: Sput200_2105; dihydrolipoyl dehydrogenase: Sput200_3553; 2-oxoisovalerate dehydrogenase E2 component (dihydrolipoyl transacylase): Sput200_2104.
Oxaloacetate <=> L-Aspartate. L-Aspartate + 2-Oxoglutarate <=> Oxaloacetate + L-Glutamate (R00355, EC 2.6.1.1). Catalysed by aspartate aminotransferase: Sput200_1965.
alpha-Isopropylmalate => (2R,3S)-3-Isopropylmalate. (2R,3S)-3-Isopropylmalate <=> alpha-Isopropylmalate (R10170, EC 4.2.1.33). Catalysed by 3-isopropylmalate/(R)-2-methylmalate dehydratase large subunit: Sput200_0341; 3-isopropylmalate/(R)-2-methylmalate dehydratase small subunit: Sput200_0342.
(2R,3S)-3-Isopropylmalate => 4-Methyl-2-oxopentanoate. (2R,3S)-3-Isopropylmalate + NAD+ <=> 4-Methyl-2-oxopentanoate + CO2 + NADH + H+ (R10052, EC 1.1.1.85). Catalysed by 3-isopropylmalate dehydrogenase: Sput200_0340.
4-Methyl-2-oxopentanoate <=> L-Leucine. L-Leucine + 2-Oxoglutarate <=> 4-Methyl-2-oxopentanoate + L-Glutamate (R01090, EC 2.6.1.42). Catalysed by branched-chain amino acid aminotransferase: Sput200_3661.
4-Methyl-2-oxopentanoate => 3-Methylbutanoyl-CoA. 4-Methyl-2-oxopentanoate + CoA + NAD+ <=> 3-Methylbutanoyl-CoA + CO2 + NADH + H+ (R01651, EC 1.2.1.25). Catalysed by 2-oxoisovalerate dehydrogenase E1 component subunit alpha: Sput200_2106; 2-oxoisovalerate dehydrogenase E1 component subunit beta: Sput200_2105; dihydrolipoyl dehydrogenase: Sput200_3553; 2-oxoisovalerate dehydrogenase E2 component (dihydrolipoyl transacylase): Sput200_2104.
L-Alanine <=> Pyruvate. L-Alanine + Glyoxylate <=> Pyruvate + Glycine (R00369, EC 2.6.1.44). Catalysed by alanine-glyoxylate transaminase / serine-glyoxylate transaminase / serine-pyruvate transaminase: Sput200_3623.
2-(2'-Methylthio)ethylmalic acid <=> 3-(2'-Methylthio)ethylmalic acid (R08620, EC 4.2.1.170). Catalysed by 3-isopropylmalate/(R)-2-methylmalate dehydratase large subunit: Sput200_0341.
Links 2-Oxo-5-methylthiopentanoic acid and Homomethionine. 2-Oxo-5-methylthiopentanoic acid + L-Amino acid <=> Homomethionine + 2-Oxo acid (R08622, EC 2.6.1.-). Catalysed by branched-chain amino acid aminotransferase: Sput200_3661.
2-(3'-Methylthio)propylmalic acid <=> 3-(3'-Methylthio)propylmalic acid (R08624, EC 4.2.1.170). Catalysed by 3-isopropylmalate/(R)-2-methylmalate dehydratase large subunit: Sput200_0341.
Links 2-Oxo-6-methylthiohexanoic acid and Dihomomethionine. 2-Oxo-6-methylthiohexanoic acid + L-Amino acid <=> Dihomomethionine + 2-Oxo acid (R08626, EC 2.6.1.-). Catalysed by branched-chain amino acid aminotransferase: Sput200_3661.
2-(4'-Methylthio)butylmalic acid <=> 3-(4'-Methylthio)butylmalic acid (R08628, EC 4.2.1.170). Catalysed by 3-isopropylmalate/(R)-2-methylmalate dehydratase large subunit: Sput200_0341.
2-(5'-Methylthio)pentylmalic acid <=> 3-(5'-Methylthio)pentylmalic acid (R08634, EC 4.2.1.170). Catalysed by 3-isopropylmalate/(R)-2-methylmalate dehydratase large subunit: Sput200_0341.
2-(6'-Methylthio)hexylmalic acid <=> 3-(6'-Methylthio)hexylmalic acid (R08641, EC 4.2.1.170). Catalysed by 3-isopropylmalate/(R)-2-methylmalate dehydratase large subunit: Sput200_0341.
2-(7'-Methylthio)heptylmalic acid <=> 3-(7'-Methylthio)heptylmalic acid (R08645, EC 4.2.1.170). Catalysed by 3-isopropylmalate/(R)-2-methylmalate dehydratase large subunit: Sput200_0341.

Modules complete in this genome:
Valine/isoleucine biosynthesis, pyruvate => valine / 2-oxobutanoate => isoleucine (M00019)
Citrate cycle, first carbon oxidation, oxaloacetate => 2-oxoglutarate (M00010)
Citrate cycle, second carbon oxidation, 2-oxoglutarate => oxaloacetate (M00011)
Leucine biosynthesis, 2-oxoisovalerate => 2-oxoisocaproate (M00432)
Pyruvate oxidation, pyruvate => acetyl-CoA (M00307)
